coenzyme A biosynthesis III (archaea) in Pseudomonas mandelii
Subsystem of Pseudomonas_mandelii (AuReMe/HoloInteract), a genome-scale metabolic model of Pseudomonas mandelii. It holds 3 reactions and 2 genes.

- (R)-4'-phosphopantothenate + L-cysteine + CTP -> (R)-4'-phosphopantothenoyl-L-cysteine + diphosphate + CMP + H+ in the cytosol. bifunctional phosphopantothenoylcysteine decarboxylase/phosphopantothenate--cysteine ligase CoaBC, encoded by K3369_RS00110.
- H+ + (R)-4'-phosphopantothenoyl-L-cysteine -> 4'-phosphopantetheine + CO2 in the cytosol. bifunctional phosphopantothenoylcysteine decarboxylase/phosphopantothenate--cysteine ligase CoaBC, encoded by K3369_RS00110.
- H+ + 4'-phosphopantetheine + ATP -> 3'-dephospho-CoA + diphosphate in the cytosol. pantetheine-phosphate adenylyltransferase, encoded by K3369_RS29865.

Genes: K3369_RS00110, K3369_RS29865